Valine, leucine and isoleucine biosynthesis in Xanthomonas campestris pv. campestris (strain ATCC 33913 / NCPPB 528 / LMG 568)
Subsystem of Path2Models BMID000000141960, a genome-scale metabolic model of Xanthomonas campestris pv. campestris (strain ATCC 33913 / NCPPB 528 / LMG 568). It holds 24 reactions and 26 genes.
The model assigns no subsystems; reactions are grouped by the KEGG pathway of their KEGG reaction, so a group may be only a fragment of its pathway. Arrows are two-way because the pipeline did not curate directions.

- H2O + citraconate(2-) <=> D-erythro-3-methylmalate(2-) in the intracellular. R03898 (EC 4.2.1.35), encoded by XCC3330 or XCC3331.
- NADH(2-) + CO(2) + 2-oxobutanoate <=> D-erythro-3-methylmalate(2-) + NAD(+) in the intracellular. (2R,3S)-3-methylmalate:NAD+ oxidoreductase (EC 1.1.1.85, 1.1.1.n5), encoded by XCC3328.
- H(+) + NADH(2-) + NH4(+) + 4-methyl-2-oxopentanoate <=> L-leucine zwitterion + H2O + NAD(+) in the intracellular. L-leucine:NAD+ oxidoreductase (deaminating) (EC 1.4.1.9), encoded by XCC1299 or XCC0850 or MetaCyc_GIXZ_1298_MONOMER.
- 4-methyl-2-oxopentanoate + L-glutamate <=> L-leucine zwitterion + 2-oxoglutarate in the intracellular. L-Leucine:2-oxoglutarate aminotransferase (EC 2.6.1.42, 2.6.1.6, 2.6.1.67), encoded by XCC0850 or XCC1299 or MetaCyc_GIXZ_849_MONOMER.
- 3-methyl-2-oxobutanoate + L-glutamate <=> L-valine zwitterion + 2-oxoglutarate in the intracellular. L-Valine:2-oxoglutarate aminotransferase (EC 2.6.1.42, 2.6.1.6), encoded by XCC0850 or XCC1299 or XCC3364 or MetaCyc_GIXZ_849_MONOMER.
- 2-oxoglutarate + L-isoleucine zwitterion <=> (S)-3-methyl-2-oxovalerate + L-glutamate in the intracellular. L-Isoleucine:2-oxoglutarate aminotransferase (EC 2.6.1.42, 2.6.1.67), encoded by XCC0850 or XCC1299 or MetaCyc_GIXZ_849_MONOMER.
- H2O + (S)-3-methyl-2-oxovalerate <=> (2R,3R)-2,3-dihydroxy-3-methylpentanoate in the intracellular. (R)-2,3-Dihydroxy-3-methylpentanoate hydro-lyase (EC 4.2.1.9), encoded by XCC0345 or MetaCyc_GIXZ_345_MONOMER.
- H(+) + (R)-3-hydroxy-3-methyl-2-oxopentanoate + NADPH <=> (2R,3R)-2,3-dihydroxy-3-methylpentanoate + NADP(+) in the intracellular. (R)-2,3-Dihydroxy-3-methylpentanoate:NADP+ oxidoreductase (isomerizing) (EC 1.1.1.86), encoded by XCC3323.
- H(+) + 3-hydroxy-3-methyl-2-oxobutanoate + NADPH <=> NADP(+) + 2,3-dihydroxy-3-methylbutanoate in the intracellular. (R)-2,3-Dihydroxy-3-methylbutanoate:NADP+ oxidoreductase (isomerizing) (EC 1.1.1.86), encoded by XCC3323.
- 2,3-dihydroxy-3-methylbutanoate <=> H2O + 3-methyl-2-oxobutanoate in the intracellular. 2,3-Dihydroxy-3-methylbutanoate hydro-lyase (EC 4.2.1.9), encoded by XCC0345 or MetaCyc_GIXZ_345_MONOMER.
- H2O + acetyl-CoA(4-) + 3-methyl-2-oxobutanoate <=> H(+) + CoA + (2S)-2-isopropylmalate(2-) in the intracellular. acetyl-CoA:3-methyl-2-oxobutanoate C-acetyltransferase (thioester-hydrolysing, carboxymethyl-forming) (EC 2.3.3.13, 4.1.3.12), encoded by XCC3327 or MetaCyc_GIXZ_3325_MONOMER.
- (2S)-2-isopropylmalate(2-) <=> 2-isopropylmaleate(2-) + H2O in the intracellular. 2-Isopropylmalate hydro-lyase (EC 4.2.1.33), encoded by XCC3330 or XCC3331 or MetaCyc_GIXZ_3328_MONOMER or MetaCyc_GIXZ_3329_MONOMER.
- (2R,3S)-3-isopropylmalate(2-) <=> 2-isopropylmaleate(2-) + H2O in the intracellular. 3-Isopropylmalate hydro-lyase (EC 4.2.1.33), encoded by XCC3330 or XCC3331 or MetaCyc_GIXZ_3328_MONOMER or MetaCyc_GIXZ_3329_MONOMER.
- 3-methyl-2-oxobutanoate + L-alanine zwitterion <=> L-valine zwitterion + pyruvate in the intracellular. L-Valine:pyruvate aminotransferase (EC 2.6.1.66), encoded by XCC3364 or XCC0850 or XCC1299 or MetaCyc_GIXZ_1836_MONOMER.
- H(+) + 2-oxobutanoate + pyruvate <=> (S)-2-hydroxy-2-ethyl-3-oxobutanoate + CO(2) in the intracellular. pyruvate:2-oxobutanoate acetaldehydetransferase (decarboxylating) (EC 2.2.1.6, 4.1.3.18), encoded by XCC3324 or XCC3325 or MetaCyc_GIXZ_3323_MONOMER or MetaCyc_GIXZ_3322_MONOMER.
- (S)-2-hydroxy-2-ethyl-3-oxobutanoate <=> (R)-3-hydroxy-3-methyl-2-oxopentanoate in the intracellular. (S)-2-Aceto-2-hydroxybutanoate:NADP+ oxidoreductase (isomerizing) (EC 1.1.1.86, 5.4.99.3), encoded by XCC3323.
- H(+) + 2 pyruvate <=> CO(2) + 2-acetyllactate in the intracellular. pyruvate:pyruvate acetaldehydetransferase (decarboxylating) (EC 2.2.1.6, 4.1.3.18), encoded by XCC3324 or XCC3325 or MetaCyc_GIXZ_3323_MONOMER or MetaCyc_GIXZ_3322_MONOMER.
- 3-hydroxy-3-methyl-2-oxobutanoate <=> 2-acetyllactate in the intracellular. 2-Acetolactate methylmutase (EC 1.1.1.86, 5.4.99.3), encoded by XCC3323.
- H(+) + (2S)-2-isopropyl-3-oxosuccinate(2-) <=> CO(2) + 4-methyl-2-oxopentanoate in the intracellular. R01652 (EC 1.1.1.85), encoded by XCC3328.
- H(+) + NADH(2-) + NH4(+) + 3-methyl-2-oxobutanoate <=> L-valine zwitterion + H2O + NAD(+) in the intracellular. L-Valine:NAD+ oxidoreductase(deaminating) (EC 1.4.1.23, 1.4.1.9), encoded by XCC1299 or XCC0850 or XCC3364.
- H(+) + NADH(2-) + (2S)-2-isopropyl-3-oxosuccinate(2-) <=> NAD(+) + (2R,3S)-3-isopropylmalate(2-) in the intracellular. 3-Isopropylmalate:NAD+ oxidoreductase (EC 1.1.1.85), encoded by XCC3328 or MetaCyc_GIXZ_3326_MONOMER.
- H2O + L-isoleucine zwitterion + NAD(+) <=> H(+) + NADH(2-) + NH4(+) + (S)-3-methyl-2-oxovalerate in the intracellular. L-Isoleucine:NAD+ oxidoreductase(deaminating) (EC 1.4.1.9), encoded by XCC1299 or XCC0850.
- NH4(+) + 2-oxobutanoate <=> L-threonine zwitterion in the intracellular. L-threonine ammonia-lyase (2-oxobutanoate-forming) (EC 4.3.1.19), encoded by XCC0379 or XCC3326 or MetaCyc_GIXZ_379_MONOMER or MetaCyc_GIXZ_2851_MONOMER or MetaCyc_GIXZ_3324_MONOMER.
- H2O + citraconate(2-) <=> D-citramalate(2-) in the intracellular. (R)-2-Methylmalate hydro-lyase (EC 4.2.1.35), encoded by XCC3330 or XCC3331.